inosine-5'-phosphate biosynthesis I in an organism or community that the file does not name
Subsystem of bin_067 (David-Lee86/min-com-choc), a genome-scale metabolic model of an organism or community that the file does not name. It holds 6 reactions and 12 genes.

- 5-amino-1-(5-phospho-β-D-ribosyl)imidazole + ATP + hydrogencarbonate → 2 H+ + N5-carboxyaminoimidazole ribonucleotide + ADP + phosphate in the cytosol. 5-amino-1-(5-phospho-D-ribosyl)imidazole:carbon-dioxide ligase, encoded by (bin_067_contig4_7392_7781_+) or (bin_067_contig9_83126_83665_-) or (bin_067_contig4_7778_8170_+) or (bin_067_contig4_7114_7395_+) or (bin_067_contig9_82572_83009_-).
- N5-carboxyaminoimidazole ribonucleotide → 5-amino-1-(5-phospho-D-ribosyl)imidazole-4-carboxylate in the cytosol. 5-carboxyamino-1-(5-phospho-D-ribosyl)imidazole carboxymutase, encoded by bin_067_contig4_6572_6952_+.
- ATP + 5-amino-1-(5-phospho-D-ribosyl)imidazole-4-carboxylate + L-aspartate → H+ + ADP + phosphate + 5'-phosphoribosyl-4-(N-succinocarboxamide)-5-aminoimidazole in the cytosol. 1-(5-Phosphoribosyl)-5-amino-4-carboxyimidazole:L-aspartate ligase, encoded by (bin_067_contig4_9768_10142_+) or (bin_067_contig4_10154_10486_+).
- 5'-phosphoribosyl-4-(N-succinocarboxamide)-5-aminoimidazole → fumarate + 5-amino-1-(5-phospho-D-ribosyl)imidazole-4-carboxamide in the cytosol. 1-(5'-Phosphoribosyl)-5-amino-4-(N-succinocarboxamide)-imidazole, encoded by (bin_067_contig4_8184_8459_+) or (bin_067_contig4_8498_9478_+).
- an N10-formyltetrahydrofolate + 5-amino-1-(5-phospho-D-ribosyl)imidazole-4-carboxamide → a tetrahydrofolate + 5-formamido-1-(5-phospho-D-ribosyl)-imidazole-4-carboxamide in the cytosol. 10-Formyltetrahydrofolate:5'-phosphoribosyl-5-amino-4-, encoded by (bin_067_contig4_16712_17290_+) or (bin_067_contig4_17341_18249_+).
- 5-formamido-1-(5-phospho-D-ribosyl)-imidazole-4-carboxamide → IMP + H2O in the cytosol. IMP 1,2-hydrolase (decyclizing), encoded by (bin_067_contig4_16712_17290_+) or (bin_067_contig4_17341_18249_+).